phosphopantothenate biosynthesis I in an organism or community that the file does not name
Subsystem of SRR22360819_bin.20 (ParkinsonLab/Chicken_microbiome), a genome-scale metabolic model of an organism or community that the file does not name. It holds 3 reactions and 1 gene.

1. ATP:pantothenate 4'-phosphotransferase, EC 2.7.1.33
   ATP + Pantetheine -> H+ + ADP + Phosphopantetheine  (cytosol)
   Genes: k141_88609_6_695
   KEGG R02971; MetaNetX MNXR95885

2. ATP:pantothenate 4'-phosphotransferase, EC 2.7.1.33
   ATP + N-Pantothenoylcysteine -> H+ + ADP + (R)-4'-Phosphopantothenoyl-L-cysteine  (cytosol)
   Genes: k141_88609_6_695
   KEGG R04391; MetaNetX MNXR95866

3. ATP:pantothenate 4'-phosphotransferase, EC 2.7.1.33
   ATP + PAN -> H+ + ADP + 4-phosphopantothenate  (cytosol)
   Genes: k141_88609_6_695
   KEGG R03018; MetaNetX MNXR103050